One subsystem of ecoli_k12_genome (kshitijtandon/fisabio-gapseq-workshop), a genome-scale metabolic model of an organism or community that the file does not name: 8 reactions and 4 genes.

reaction | equation | compartment | EC | gene rule | PMID
ATP:glycerol 3-phosphotransferase | ATP + Glycerol => H+ + ADP + Glycerol-3-phosphate | cytosol | 2.7.1.30 | NP_418361.1 | -
glycerol-3-phosphate dehydrogenase (menaquinone 7) | Glycerol-3-phosphate + Menaquinone 7 => Glycerone-phosphate + mql7 | cytosol | 1.1.5.3 | NP_416744.1 and NP_416745.1 and NP_416746.1 | -
sn-glycerol 3-phosphate:ubiquinone-8 oxidoreductase | Glycerol-3-phosphate + Ubiquinone-8 => Glycerone-phosphate + Ubiquinol-8 | cytosol | 1.1.5.3 | NP_416744.1 and NP_416745.1 and NP_416746.1 | -
glycerol-3-phosphate dehydrogenase (menaquinone-8) | Glycerol-3-phosphate + Menaquinone 8 => Glycerone-phosphate + Menaquinol 8 | cytosol | 1.1.5.3 | NP_416744.1 and NP_416745.1 and NP_416746.1 | -
anaerobic glycerol-3-phosphate dehydrogenase | Glycerol-3-phosphate + 2-Demethylmenaquinone 8 => Glycerone-phosphate + 2-Demethylmenaquinol 8 | cytosol | 1.1.5.3 | NP_416744.1 and NP_416745.1 and NP_416746.1 | -
glycerol-3-phosphate dehydrogenase (methylmenaquinone 7) | Glycerol-3-phosphate + methylmenaquinone 7 => Glycerone-phosphate + methymenaquinol 7 | cytosol | 1.1.5.3 | NP_416744.1 and NP_416745.1 and NP_416746.1 | -
sn-glycerol 3-phosphate:ubiquinone oxidoreductase | Glycerol-3-phosphate + Q => Glycerone-phosphate + QH2 | cytosol | 1.1.5.3 | NP_416744.1 and NP_416745.1 and NP_416746.1 | -
sn-glycerol 3-phosphate:quinone oxidoreductase | Glycerol-3-phosphate + Chinone => Glycerone-phosphate + Quinol | cytosol | 1.1.5.3 | NP_416744.1 and NP_416745.1 and NP_416746.1 | -

Genes: NP_418361.1, NP_416744.1, NP_416745.1, NP_416746.1

Subsystem: glycerol degradation I